# Cardiolipin Biosynthesis CL(a-13:0/14:0/a-25:0/a-25:0) (SMP0309494)

Organism: Mus musculus
Category: Metabolite Pathway / Metabolic

## Description
Cardiolipin (CL) is an important component of the inner mitochondrial membrane where it constitutes about 20% of the total lipid composition. It is essential for the optimal function of numerous enzymes that are involved in mitochondrial energy metabolism (Wikipedia). Cardiolipin biosynthesis occurs mainly in the mitochondria, but there also exists an alternative synthesis route for CDP-diacylglycerol that takes place in the endoplasmic reticulum. This second route may supplement this pathway. All membrane-localized enzymes are coloured dark green in the image. First, dihydroxyacetone phosphate (or glycerone phosphate) from glycolysis is used by the cytosolic enzyme glycerol-3-phosphate dehydrogenase [NAD(+)] to synthesize sn-glycerol 3-phosphate. Second, the mitochondrial outer membrane enzyme glycerol-3-phosphate acyltransferase esterifies an acyl-group to the sn-1 position of sn-glycerol 3-phosphate to form 1-acyl-sn-glycerol 3-phosphate (lysophosphatidic acid or LPA). Third, the enzyme 1-acyl-sn-glycerol-3-phosphate acyltransferase converts LPA into phosphatidic acid (PA or 1,2-diacyl-sn-glycerol 3-phosphate) by esterifying an acyl-group to the sn-2 position of the glycerol backbone. PA is then transferred to the inner mitochondrial membrane to continue cardiolipin synthesis. Fourth, magnesium-dependent phosphatidate cytidylyltransferase catalyzes the conversion of PA into CDP-diacylglycerol. Fifth, CDP-diacylglycerol--glycerol-3-phosphate 3-phosphatidyltransferase synthesizes phosphatidylglycerophosphate (PGP). Sixth, phosphatidylglycerophosphatase and protein-tyrosine phosphatase dephosphorylates PGP to form phosphatidylglycerol (PG). Last, cardiolipin synthase catalyzes the synthesis of cardiolipin by transferring a phosphatidyl group from a second CDP-diacylglycerol to PG. It requires a divalent metal cation cofactor.

## References
PMID 3027100, PMID 3755721, PMID 3015943, PMID 1721057, PMID 16682971, PMID 16141072